One subsystem of Generated by homology with MetaCyc database (JunGeng/Microbiota-D3), a genome-scale metabolic model of Lancefieldella rimae ATCC 49626: 4 reactions and 4 genes.

1. transketolase;D-fructose 6-phosphate:D-glyceraldehyde-3-phosphate glycolaldehydetransferase, EC 2.2.1.1
   D-erythrose 4-phosphate + D-xylulose 5-phosphate ⇌ beta-D-fructofuranose 6-phosphate + D-glyceraldehyde 3-phosphate  (system)
   Genes: ATORI0001_RS04650 or ATORI0001_RS04415

2. transketolase;sedoheptulose-7-phosphate:D-glyceraldehyde-3-phosphate glycoaldehyde transferase, EC 2.2.1.1
   Sedoheptulose7-phosphate + D-glyceraldehyde 3-phosphate ⇌ ribose-5-phosphate + D-xylulose 5-phosphate  (system)
   Genes: ATORI0001_RS04650 or ATORI0001_RS04415

3. ribose-5-phosphate isomerase;ribose-5-phosphate isomerase A;ribose 5-phosphate isomerase, EC 5.3.1.6
   ribose-5-phosphate ⇌ D-ribulose 5-phosphate  (system)
   Genes: rpiB

4. ribulose-phosphate 3-epimerase;ribulose phosphate 3-epimerase;pentose-5-phosphate 3-epimerase, EC 5.1.3.1
   D-ribulose 5-phosphate ⇌ D-xylulose 5-phosphate  (system)
   Genes: WP_155811518.1

Subsystem: pentose phosphate pathway (non-oxidative branch)